# Cardiolipin Biosynthesis CL(14:0(3-OH)/16:1(9Z)/14:0(3-OH)/16:1(9Z)) (SMP0672078)

Organism: Escherichia coli O6:H1 (strain CFT073 / ATCC 700928 / UPEC)
Category: Metabolite Pathway / Metabolic
Propagated by homology from SMP0641396

## Description
Phospholipids are membrane components in E. coli. The major phospholipids of E. coli are phosphatidylethanolamine, phosphatidylglycerol, and cardiolipin. All phospholipids contain sn-glycerol-3-phosphate esterified with fatty acids at the sn-1 and sn-2 positions. The reaction starts from a glycerone phosphate (dihydroxyacetone phosphate) produced in glycolysis. The glycerone phosphate is transformed into an sn-glycerol 3-phosphate (glycerol 3 phosphate) by NADPH-driven glycerol-3-phosphate dehydrogenase. sn-Glycerol 3-phosphate is transformed to a 1-acyl-sn-glycerol 3-phosphate (lysophosphatidic acid). This can be achieved by an sn-glycerol-3-phosphate acyltransferase that interacts either with a long-chain acyl-CoA or with an acyl-[acp]. The 1-acyl-sn-glycerol 3-phosphate is transformed into a 1,2-diacyl-sn-glycerol 3-phosphate (phosphatidic acid) through a 1-acylglycerol-3-phosphate O-acyltransferase. This compound is then converted into a CPD-diacylglycerol through a CTP phosphatidate cytididyltransferase. CPD-diacylglycerol can be transformed either into an L-1-phosphatidylserine or an L-1-phosphatidylglycerol-phosphate through a phosphatidylserine synthase or a phosphatidylglycerophosphate synthase, respectively. The L-1-phosphatidylserine transforms into L-1-phosphatidylethanolamine through a phosphatidylserine decarboxylase. On the other hand, L-1-phosphatidylglycerol-phosphate gets transformed into an L-1-phosphatidyl-glycerol through a phosphatidylglycerophosphatase. These 2 products combine to produce a cardiolipin and an ethanolamine. The L-1 phosphatidyl-glycerol can also interact with cardiolipin synthase resulting in a glycerol and a cardiolipin.

## References
PMID 8041620, PMID 9278503, PMID 16738553, PMID 10074094, PMID 6251087, PMID 6997313, PMID 1557036, PMID 2995358